One subsystem of EMBL GEMs Brevibacillus agri 5 2, a genome-scale metabolic model of Brevibacillus agri 5 2: 127 reactions and 118 genes.
The model file names no subsystems; reactions are grouped by the subsystem or pathway that their identifiers have in BiGG, VMH, KEGG or MetaCyc, so a group may be only a fragment of its pathway.

- Apoprotein + Coenzyme A -> Acyl carrier protein + H+ + Adenosine 3',5'-bisphosphate in the cytosol. Acyl-carrier protein synthase (EC 2.7.8.7), encoded by acpS [WP_007776935_1] or WP_035986423.1.
- Chorismate + L-Glutamine -> 4-amino-4-deoxychorismate + L-Glutamate in the cytosol. 4-amino-4-deoxychorismate synthase (EC 2.6.1.85), encoded by pabA [WP_005833684_1] and WP_007787231.1.
- 4-amino-4-deoxychorismate -> 4-Aminobenzoate + H+ + Pyruvate in the cytosol. 4-aminobenzoate synthase (EC 4.1.3.38), encoded by WP_005832504.1 or WP_025843825.1.
- 4-Aminobenzoate + 6-hydroxymethyl-dihydropterin pyrophosphate -> Dihydropteroate + Diphosphate in the cytosol. Dihydropteroate synthase (EC 2.5.1.15), encoded by WP_035423441.1.
- ATP + Dihydropteroate + L-Glutamate -> ADP + 7,8-Dihydrofolate + H+ + Phosphate in the cytosol. Dihydrofolate synthase (EC 6.3.2.17), encoded by BA6348_RS19845 [WP_005826495_1].
- 7,8-Dihydrofolate + H+ + Nicotinamide adenine dinucleotide phosphate - reduced <-> Nicotinamide adenine dinucleotide phosphate + 5,6,7,8-Tetrahydrofolate in the cytosol. Dihydrofolate reductase (EC 1.5.1.3), encoded by WP_025844420.1.
- Glyceraldehyde 3-phosphate + H+ + Pyruvate -> CO2 + 1-deoxy-D-xylulose 5-phosphate in the cytosol. 1-deoxy-D-xylulose 5-phosphate synthase (EC 2.2.1.7), encoded by WP_025843730.1.
- 1-deoxy-D-xylulose 5-phosphate + H+ + Nicotinamide adenine dinucleotide phosphate - reduced -> 2-C-methyl-D-erythritol 4-phosphate + Nicotinamide adenine dinucleotide phosphate in the cytosol. 1-deoxy-D-xylulose reductoisomerase (EC 1.1.1.267), encoded by WP_025846095.1.
- 2-C-methyl-D-erythritol 4-phosphate + CTP + H+ -> 4-(cytidine 5'-diphospho)-2-C-methyl-D-erythritol + Diphosphate in the cytosol. 2-C-methyl-D-erythritol 4-phosphate cytidylyltransferase (EC 2.7.7.60), no gene assigned.
- 4-(cytidine 5'-diphospho)-2-C-methyl-D-erythritol + ATP -> 2-phospho-4-(cytidine 5'-diphospho)-2-C-methyl-D-erythritol + ADP + H+ in the cytosol. 4-(cytidine 5'-diphospho)-2-C-methyl-D-erythritol kinase (EC 2.7.1.148), encoded by ispE [WP_025848795_1].
- 2-phospho-4-(cytidine 5'-diphospho)-2-C-methyl-D-erythritol -> 2-C-methyl-D-erythritol 2,4-cyclodiphosphate + CMP in the cytosol. 2-C-methyl-D-erythritol 2,4-cyclodiphosphate synthase (EC 4.6.1.12), no gene assigned.
- 2-C-methyl-D-erythritol 2,4-cyclodiphosphate + Nicotinamide adenine dinucleotide - reduced -> 1-hydroxy-2-methyl-2-(E)-butenyl 4-diphosphate + H2O + Nicotinamide adenine dinucleotide in the cytosol. 2C-methyl-D-erythritol 2,4 cyclodiphosphate dehydratase, encoded by ispG [WP_005834181_1] or WP_025844578.1.
- H+ + 1-hydroxy-2-methyl-2-(E)-butenyl 4-diphosphate + Nicotinamide adenine dinucleotide - reduced -> Dimethylallyl diphosphate + H2O + Nicotinamide adenine dinucleotide in the cytosol. 1-hydroxy-2-methyl-2-(E)-butenyl 4-diphosphate reductase (dmpp) (EC 1.17.1.2), encoded by rpsA [WP_005831346_1] or WP_005835719.1.
- Dimethylallyl diphosphate + Isopentenyl diphosphate -> Geranyl diphosphate + Diphosphate in the cytosol. Dimethylallyltranstransferase (EC 2.5.1.1), encoded by WP_025843728.1.
- Geranyl diphosphate + Isopentenyl diphosphate -> Farnesyl diphosphate + Diphosphate in the cytosol. Geranyltranstransferase (EC 2.5.1.10), encoded by WP_025843728.1.
- Farnesyl diphosphate + H2O + Protoheme -> Heme O + Diphosphate in the cytosol. Heme O synthase (EC 2.5.1.-), encoded by cyoE [WP_025848327_1].
- Farnesyl diphosphate + 5 Isopentenyl diphosphate -> All-trans-Octaprenyl diphosphate + 5 Diphosphate in the cytosol. Octaprenyl pyrophosphate synthase (EC 2.5.1.90), no gene assigned.
- 1,4-Dihydroxy-2-naphthoate + H+ + All-trans-Octaprenyl diphosphate -> 2-Demethylmenaquinol 8 + CO2 + Diphosphate in the cytosol. 1,4-dihydroxy-2-naphthoate octaprenyltransferase (EC 2.5.1.74), encoded by BA6348_RS16780 [WP_005831302_1] and WP_025843791.1.
- 2-Demethylmenaquinol 8 + S-Adenosyl-L-methionine -> S-Adenosyl-L-homocysteine + H+ + Menaquinol 8 in the cytosol. S-adenosylmethione:2-demthylmenaquinole methyltransferase (menaquinone 8) (EC 2.1.1.163), encoded by WP_005829242.1 or BA6348_RS17785 [WP_007785224_1] or BA6348_RS23650 [WP_007786789_1] or WP_025843753.1.
- Isopentenyl diphosphate <-> Dimethylallyl diphosphate in the cytosol. Isopentenyl-diphosphate D-isomerase (EC 5.3.3.2), encoded by WP_025843786.1 or WP_025844169.1.
- H+ + 1-hydroxy-2-methyl-2-(E)-butenyl 4-diphosphate + Nicotinamide adenine dinucleotide - reduced -> H2O + Isopentenyl diphosphate + Nicotinamide adenine dinucleotide in the cytosol. 1-hydroxy-2-methyl-2-(E)-butenyl 4-diphosphate reductase (ipdp) (EC 1.17.1.2), encoded by rpsA [WP_005831346_1] or WP_005835719.1.
- ATP + L-Cysteine + 1-deoxy-D-xylulose 5-phosphate + L-Tyrosine -> 4-Methyl-5-(2-phosphoethyl)-thiazole + L-Alanine + AMP + CO2 + H+ + H2O + Diphosphate + 4-Hydroxy-benzyl alcohol in the cytosol. Thiazole phosphate synthesis, encoded by BA6348_RS14695 [WP_005828751_1] or (BA6348_RS19530 [WP_005832465_1] and thiI [WP_005833580_1]).
- 2-Methyl-4-amino-5-hydroxymethylpyrimidine diphosphate + 4-Methyl-5-(2-phosphoethyl)-thiazole + H+ -> Diphosphate + Thiamin monophosphate in the cytosol. Thiamine-phosphate diphosphorylase (EC 2.5.1.3), encoded by WP_025845905.1 or WP_025848522.1.
- ATP + Thiamin monophosphate -> ADP + Thiamine diphosphate in the cytosol. Thiamine-phosphate kinase (EC 2.7.4.16), encoded by WP_025845690.1.
- H2O + Thiamine diphosphate -> H+ + Phosphate + Thiamin monophosphate in the cytosol. Thiamin pyrophosphatase (EC 3.6.1.15), encoded by BA6348_RS07265 [WP_005829358_1].
- L-Alanine + Pyridoxal 5'-phosphate -> Pyridoxamine 5'-phosphate + Pyruvate in the cytosol. Alanine transaminase, encoded by WP_025843974.1.
- H2O + Pyridoxamine 5'-phosphate -> Phosphate + Pyridoxamine in the cytosol. Hypothetical enyme (EC 3.1.3.74), encoded by WP_051556852.1.
- H2O + O2 + Pyridoxamine 5'-phosphate -> Hydrogen peroxide + Ammonium + Pyridoxal 5'-phosphate in the cytosol. Pyridoxamine 5'-phosphate oxidase (EC 1.4.3.5), no gene assigned.
- D-Alanine + Pyridoxal 5'-phosphate -> Pyridoxamine 5'-phosphate + Pyruvate in the cytosol. D-alanine transaminase, encoded by WP_025843974.1.
- ATP + Dehydroglycine + 1-deoxy-D-xylulose 5-phosphate + H+ + IscS with bound sulfur + Nicotinamide adenine dinucleotide phosphate - reduced -> 4-Methyl-5-(2-phosphoethyl)-thiazole + AMP + CO2 + 2 H2O + IscS sulfur acceptor protein + Nicotinamide adenine dinucleotide phosphate + Diphosphate in the cytosol. Thiazole phosphate synthesis, encoded by WP_025843912.1 and WP_025845907.1 and WP_025847100.1 and thiS [WP_025847789_1].
- L-Cysteine + IscS sulfur acceptor protein -> L-Alanine + IscS with bound sulfur in the cytosol. ISC Cysteine desulfuration, encoded by WP_007783278.1 or WP_025847100.1.
- [2Fe-1S] desulfurated iron-sulfur cluster + IscS with bound sulfur + IscU scaffold protein -> 4 H+ + IscS sulfur acceptor protein + IscU with bound [2Fe-2S] cluster in the cytosol. ISC [2Fe-2S] regeneration, encoded by sufU [WP_005832076_1] and WP_025847100.1.
- Flavin adenine dinucleotide reduced + 2 Fe2+ + 2 IscS with bound sulfur + IscU with bound [2Fe-2S] cluster -> Flavin adenine dinucleotide oxidized + 6 H+ + 2 IscS sulfur acceptor protein + IscU with two bound [2Fe-2S] clusters in the cytosol. ISC [2Fe-2S] Synthesis II, encoded by sufU [WP_005832076_1] and WP_025847100.1.
- Flavin adenine dinucleotide reduced + 2 H+ + IscU with two bound [2Fe-2S] clusters -> Flavin adenine dinucleotide oxidized + IscU with bound [4Fe-4S] cluster in the cytosol. ISC [4Fe-4S] Reduction, encoded by sufU [WP_005832076_1] and WP_025847100.1.
- 4 H+ + IscU with bound [4Fe-4S] cluster -> [4Fe-4S] iron-sulfur cluster + IscU scaffold protein in the cytosol. ISC [4Fe-4S] Transfer, encoded by sufU [WP_005832076_1] and WP_025847100.1.
- [4Fe-4S] iron-sulfur cluster + 2 S-Adenosyl-L-methionine + H+ + Nicotinamide adenine dinucleotide + Octanoate (protein bound) -> [2Fe-2S] iron-sulfur cluster + 2 5'-Deoxyadenosine + 2 Fe2+ + Lipoate (protein bound) + 2 L-Methionine + Nicotinamide adenine dinucleotide - reduced in the cytosol. Lipoate synthase, encoded by WP_025843836.1.
- [2Fe-2S] iron-sulfur cluster + S-Adenosyl-L-methionine + Dethiobiotin -> [2Fe-1S] desulfurated iron-sulfur cluster + Biotin + 5'-Deoxyadenosine + H+ + L-Methionine in the cytosol. Biotin synthase, no gene assigned.
- Dethiobiotin + 2 Sulfur <-> Biotin + Hydrogen sulfide in the cytosol. Biotin synthase (EC 2.8.1.6), no gene assigned.
- 5'-Deoxyadenosine + H2O -> 5'-deoxyribose + Adenine in the cytosol. 5'-deoxyadenosine nuclosidase, no gene assigned.
- Fe2+ + Protoporphyrin -> 2 H+ + Protoheme in the cytosol. Ferrochelatase (EC 4.99.1.1), no gene assigned.
- Fe2+ + Sirohydrochlorin -> 3 H+ + Siroheme in the cytosol. Sirohydrochlorin ferrochelatase (EC 4.99.1.4), encoded by WP_025847489.1.
- 4 H+ + IscU with bound [2Fe-2S] cluster -> [2Fe-2S] iron-sulfur cluster + IscU scaffold protein in the cytosol. ISC [2Fe-2S] Transfer, encoded by sufU [WP_005832076_1] and WP_025847100.1.
- IscS with bound sulfur + MoaD Protein with bound AMP + Nicotinamide adenine dinucleotide - reduced -> AMP + IscS sulfur acceptor protein + MoaD Protein with thiocarboxylate + Nicotinamide adenine dinucleotide in the cytosol. MoaD sulfuration (nadh, assumed), no gene assigned.
- Cyclic pyranopterin monophosphate + Cu2+ + 2 MoaD Protein with thiocarboxylate -> 5 H+ + 2 MoaD Protein with carboxylate + Molybdopterin in the cytosol. Molybdopterin synthase, no gene assigned.
- ATP + H+ + MoaD Protein with carboxylate -> MoaD Protein with bound AMP + Diphosphate in the cytosol. Molybdopterin synthase sulfurylase, no gene assigned.
- ATP + H+ + Molybdopterin -> Adenylated molybdopterin + Diphosphate in the cytosol. Molybdopterin adenylyltransferase (EC 2.7.7.75), encoded by BA6348_RS26110 [WP_005830235_1].
- Molybdenum cofactor + Adenylated molybdopterin -> AMP + Bis-molybdenum cofactor + Cu2+ in the cytosol. Bis-molybdenum cofactor synthase, encoded by BA6348_RS22995 [WP_025847982_1] or WP_025848407.1.
- Bis-molybdenum cofactor + GTP + H+ -> Bis-molybdopterin mono-guanine dinucleotide + Diphosphate in the cytosol. Bis-molybdopterin guanine dinucleotide synthase (single GDP), encoded by mobA [WP_007781625_1].
- Bis-molybdopterin mono-guanine dinucleotide + GTP + H+ -> Bis-molybdopterin guanine dinucleotide + Diphosphate in the cytosol. Bis-molybdopterin guanine dinucleotide synthase, encoded by mobA [WP_007781625_1].
- 2 H+ + Molybdate + Adenylated molybdopterin -> AMP + Cu2+ + H2O + Molybdenum cofactor in the cytosol. Molybdenum cofactor synthase, encoded by BA6348_RS22995 [WP_025847982_1] or WP_025848407.1.
- ATP + L-Glutamate + TRNA (Glu) -> AMP + L-Glutamyl-tRNA(Glu) + Diphosphate in the cytosol. Glutamyl-tRNA synthetase (EC 6.1.1.24), encoded by gltX [WP_005828903_1].
- L-Glutamyl-tRNA(Glu) + H+ + Nicotinamide adenine dinucleotide phosphate - reduced -> L-Glutamate 1-semialdehyde + Nicotinamide adenine dinucleotide phosphate + TRNA (Glu) in the cytosol. Glutamyl-tRNA reductase (EC 1.2.1.70), encoded by hemA [WP_007782479_1].
- L-Glutamate 1-semialdehyde <-> 5-Amino-4-oxopentanoate in the cytosol. Glutamate-1-semialdehyde aminotransferase (EC 5.4.3.8), encoded by hemL [WP_005826532_1] or BA6348_RS23705 [WP_005827711_1].
- 2 5-Amino-4-oxopentanoate -> H+ + 2 H2O + Porphobilinogen in the cytosol. Porphobilinogen synthase (EC 4.2.1.24), encoded by hemB [WP_005826533_1].
- H2O + 4 Porphobilinogen -> Hydroxymethylbilane + 4 Ammonium in the cytosol. Hydroxymethylbilane synthase (EC 4.3.1.8), encoded by WP_007782475.1.
- Hydroxymethylbilane -> H2O + Uroporphyrinogen III in the cytosol. Uroporphyrinogen-III synthase (EC 4.2.1.75), encoded by BA6348_RS19950 [WP_007782471_1] or WP_025847490.1.
- 2 S-Adenosyl-L-methionine + Uroporphyrinogen III -> 2 S-Adenosyl-L-homocysteine + Dihydrosirohydrochlorin + H+ in the cytosol. Uroporphyrinogen methyltransferase (EC 2.1.1.107), encoded by WP_025847490.1.
- Dihydrosirohydrochlorin + Nicotinamide adenine dinucleotide -> H+ + Nicotinamide adenine dinucleotide - reduced + Sirohydrochlorin in the cytosol. Sirohydrochlorin dehydrogenase (NAD) (EC 1.3.1.76), encoded by WP_025847489.1.
- 4 H+ + Uroporphyrinogen III -> 4 CO2 + Coproporphyrinogen III in the cytosol. Uroporphyrinogen decarboxylase (uroporphyrinogen III) (EC 4.1.1.37), encoded by hemE [WP_005826518_1].
- Coproporphyrinogen III + 2 H+ + O2 -> 2 CO2 + 2 H2O + Protoporphyrinogen IX in the cytosol. Coproporphyrinogen oxidase (O2 required) (EC 1.3.3.3), encoded by hemW [WP_005833109_1] or WP_025847091.1.
- 1.5 O2 + Protoporphyrinogen IX -> 3 H2O + Protoporphyrin in the cytosol. Protoporphyrinogen oxidase (aerobic) (EC 1.3.3.4), encoded by hemY [WP_005826515_1] or prmC [WP_007786089_1].
- 2 S-Adenosyl-L-methionine + Coproporphyrinogen III -> 2 CO2 + 2 5'-Deoxyadenosine + 2 L-Methionine + Protoporphyrinogen IX in the cytosol. Oxygen Independent coproporphyrinogen-III oxidase (EC 1.3.99.22), encoded by WP_005829315.1.
- 2-Demethylmenaquinone 8 + S-Adenosyl-L-methionine -> S-Adenosyl-L-homocysteine + H+ + Menaquinone 8 in the cytosol. S-adenosylmethione:2-demethylmenaquinone methyltransferase, encoded by WP_025843753.1.
- 5-amino-1-(5-phospho-D-ribosyl)imidazole + H2O + Nicotinamide adenine dinucleotide -> 4-Amino-2-methyl-5-phosphomethylpyrimidine + 2 Formate + 3 H+ + Nicotinamide adenine dinucleotide - reduced in the cytosol. 4-amino-2-methyl-5-phosphomethylpyrimidine synthetase, encoded by thiC [WP_005834379_1].
- 4-Amino-2-methyl-5-phosphomethylpyrimidine + ATP -> 2-Methyl-4-amino-5-hydroxymethylpyrimidine diphosphate + ADP in the cytosol. Phosphomethylpyrimidine kinase (EC 2.7.4.7), encoded by WP_025846358.1 or WP_025848522.1.
- 2-Methyl-4-amino-5-hydroxymethylpyrimidine diphosphate + H2O -> 4-Amino-2-methyl-5-phosphomethylpyrimidine + H+ + Phosphate in the cytosol. 2-Methyl-4-amino-5-hydroxymethylpyrimidine diphosphatase, encoded by BA6348_RS18530 [WP_005827969_1] or BA6348_RS07265 [WP_005829358_1] or WP_025848760.1.
- L-Aspartate + H+ -> Beta-Alanine + CO2 in the cytosol. Aspartate 1-decarboxylase (EC 4.1.1.15), encoded by panD [WP_007785399_1] or WP_025847819.1.
- Beta-Alanine + ATP + (R)-Pantoate -> AMP + H+ + (R)-Pantothenate + Diphosphate in the cytosol. Pantothenate synthase (EC 6.3.2.1), encoded by panC [WP_005831229_1].
- ATP + (R)-Pantothenate -> D-4'-Phosphopantothenate + ADP + H+ in the cytosol. Pantothenate kinase (EC 2.7.1.33), encoded by WP_005828595.1 or WP_025847450.1.
- L-Aspartate + O2 -> H+ + Hydrogen peroxide + Iminoaspartate in the cytosol. L-aspartate oxidase (EC 1.4.3.16), no gene assigned.
- Dihydroxyacetone phosphate + Iminoaspartate -> 2 H2O + Phosphate + Quinolinate in the cytosol. Quinolinate synthase (EC 2.5.1.72), encoded by nadA [WP_007776421_1].
- 2 H+ + 5-Phospho-alpha-D-ribose 1-diphosphate + Quinolinate -> CO2 + Nicotinate D-ribonucleotide + Diphosphate in the cytosol. Nicotinate-nucleotide diphosphorylase (carboxylating) (EC 2.4.2.19), encoded by nadC [WP_005828597_1].
- ATP + Cobinamide + H+ <-> Adenosyl cobinamide + Inorganic triphosphate in the cytosol. Cobinamide adenyltransferase (EC 2.5.1.17), encoded by cobO [WP_025847521_1].
- ATP + Cob(I)alamin + H+ <-> Adenosylcobalamin + Inorganic triphosphate in the cytosol. Cob(I)alamin adenosyltransferase (EC 2.5.1.17), encoded by cobO [WP_025847521_1].
- ATP + Cobinamide + H2O -> Adenosyl cobinamide + Phosphate + Diphosphate in the cytosol. Cobinamide adenyltransferase, encoded by cobO [WP_025847521_1].
- ATP + Cob(I)alamin + H2O -> Adenosylcobalamin + Phosphate + Diphosphate in the cytosol. Cob(I)alamin adenosyltransferase (EC 2.5.1.17), encoded by cobO [WP_025847521_1].
- GTP + H2O -> Cyclic pyranopterin monophosphate + Diphosphate in the cytosol. Cyclic pyranopterin monophosphate synthase (EC 4.1.99.18), encoded by moaC [WP_005828514_1] and WP_025848405.1.
- D-Ribulose 5-phosphate -> 3,4-dihydroxy-2-butanone 4-phosphate + Formate + H+ in the cytosol. 3,4-Dihydroxy-2-butanone-4-phosphate synthase (EC 4.1.99.12), encoded by WP_025844107.1.
- 4-(1-D-Ribitylamino)-5-aminouracil + 3,4-dihydroxy-2-butanone 4-phosphate -> 6,7-Dimethyl-8-(1-D-ribityl)lumazine + 2 H2O + Phosphate in the cytosol. Riboflavin synthase (EC 2.5.1.78), encoded by ribH [WP_005829418_1] or (ribH [WP_005829418_1] and WP_025844108.1).
- 2 6,7-Dimethyl-8-(1-D-ribityl)lumazine -> 4-(1-D-Ribitylamino)-5-aminouracil + Riboflavin in the cytosol. Riboflavin synthase (EC 2.5.1.9), encoded by ribH [WP_005829418_1] or WP_025844108.1 or (ribH [WP_005829418_1] and WP_025844108.1).
- H+ + Nicotinamide adenine dinucleotide - reduced + Riboflavin -> Nicotinamide adenine dinucleotide + Reduced riboflavin in the cytosol. Flavin reductase (NAD) (EC 1.5.1.41), encoded by BA6348_RS00480 [WP_007782632_1].
- ATP + Riboflavin -> ADP + FMN + H+ in the cytosol. Riboflavin kinase (EC 2.7.1.26), encoded by WP_007786843.1 or WP_025844076.1.
- ATP + FMN + H+ -> Flavin adenine dinucleotide oxidized + Diphosphate in the cytosol. FMN adenylyltransferase (EC 2.7.7.2), encoded by WP_007786843.1 or WP_025844076.1.
- FMN + H+ + Nicotinamide adenine dinucleotide - reduced -> Reduced FMN + Nicotinamide adenine dinucleotide in the cytosol. FMN reductase (EC 1.5.1.42), encoded by WP_007776811.1 or BA6348_RS20670 [WP_025844146_1].
- FMN + H+ + Nicotinamide adenine dinucleotide phosphate - reduced -> Reduced FMN + Nicotinamide adenine dinucleotide phosphate in the cytosol. FMN reductase (EC 1.5.1.39), encoded by BA6348_RS20670 [WP_025844146_1].
- 2,3-dihydroxybenzoylserine + H2O -> 2,3-Dihydroxybenzoate + L-Serine in the cytosol. 2,3-dihydroxybenzoylserine hydrolase, no gene assigned.
- 2,3-Dihydroxybenzoate + ATP + H+ -> (2,3-Dihydroxybenzoyl)adenylate + Diphosphate in the cytosol. 2,3-dihydroxybenzoate adenylate synthase (EC 2.7.7.58), encoded by WP_025844479.1.
- 3 (2,3-Dihydroxybenzoyl)adenylate + 3 L-seryl-AMP -> 6 AMP + Enterochelin + 9 H+ in the cytosol. Enterochelin synthase, no gene assigned.
- 3 (2,3-Dihydroxybenzoyl)adenylate + 3 L-seryl-AMP -> 6 AMP + Enterochelin + 6 H+ in the cytosol. Enterochelin synthase, no gene assigned.
- ATP + H+ + L-Serine <-> Diphosphate + L-seryl-AMP in the cytosol. (L-seryl)adenylate synthase, encoded by WP_025848568.1.
- 2,3-dihydroxybenzoylserine + H2O -> 2,3-Dihydroxybenzoate + H+ + L-Serine in the cytosol. 2 3 dihydroxybenzoylserine hydrolase, no gene assigned.
- ATP + GDP -> AMP + H+ + Guanosine 3',5'-bis(diphosphate) in the cytosol. GDP diphosphokinase (EC 2.7.6.5), encoded by WP_007784707.1.
- H2O + Guanosine 3',5'-bis(diphosphate) -> GDP + Diphosphate in the cytosol. Guanosine-3',5'-bis(diphosphate) 3'-diphosphatase (EC 3.1.7.2), encoded by WP_007784707.1.
- Oxidized glutathione + H+ + Nicotinamide adenine dinucleotide phosphate - reduced <-> 2 Reduced glutathione + Nicotinamide adenine dinucleotide phosphate in the cytosol. Glutathione oxidoreductase (EC 1.8.1.7), no gene assigned.
- Formaldehyde + Reduced glutathione <-> Hydroxymethylglutathione in the cytosol. Formaldehyde glutathione ligase (spontaneous) (EC 4.4.1.22), spontaneous (no gene).
- Hydroxymethylglutathione + Nicotinamide adenine dinucleotide <-> S-Formylglutathione + H+ + Nicotinamide adenine dinucleotide - reduced in the cytosol. Formaldehyde dehydrogenase (EC 1.1.1, 1.1.1.284), encoded by WP_025845643.1.
- S-Formylglutathione + H2O -> Formate + Reduced glutathione + H+ in the cytosol. S-Formylglutathione hydralase (EC 3.1.2.12), no gene assigned.
- Reduced glutathione + H2O -> Cys-Gly + L-Glutamate in the periplasm. Glutathione hydralase (periplasmic) (EC 3.4.19, 3.4.19.13), encoded by ggt [WP_007777292_1].
- GTP + H2O -> 2-Amino-4-hydroxy-6-(erythro-1,2,3-trihydroxypropyl)dihydropteridine triphosphate + Formate + H+ in the cytosol. GTP cyclohydrolase I (EC 3.5.4.16), encoded by folE [WP_005831313_1] or queF [WP_007784349_1].
- 2-Amino-4-hydroxy-6-(erythro-1,2,3-trihydroxypropyl)dihydropteridine triphosphate + H2O -> Dihydroneopterin monophosphate + H+ + Diphosphate in the cytosol. Dihydroneopterin triphosphate pyrophosphatase (EC 3.6.1.67), encoded by WP_005830085.1 or WP_005833429.1 or BA6348_RS07735 [WP_005836441_1] or BA6348_RS16975 [WP_025843780_1] or WP_025847196.1.
- Dihydroneopterin monophosphate + H2O -> Dihydroneopterin + Phosphate in the cytosol. Dihydroneopterin monophosphate dephosphorylase (EC 3.6.1.-), encoded by BA6348_RS09515 [WP_005836543_1] or BA6348_RS16975 [WP_025843780_1] or WP_025847196.1.
- Dihydroneopterin <-> 6-hydroxymethyl dihydropterin + Glycolaldehyde in the cytosol. Dihydroneopterin aldolase reversible (EC 4.1.2.25), encoded by fsa [WP_005827818_1].
- 6-hydroxymethyl dihydropterin + ATP -> 6-hydroxymethyl-dihydropterin pyrophosphate + AMP + H+ in the cytosol. 6-hydroxymethyl-dihydropterin pyrophosphokinase (EC 2.7.6.3), encoded by folK [WP_005836204_1].
- GTP + 3 H2O -> 2,5-Diamino-6-(ribosylamino)-4-(3H)-pyrimidinone 5'-phosphate + Formate + 2 H+ + Diphosphate in the cytosol. GTP cyclohydrolase II (25drapp) (EC 3.5.4.25), no gene assigned.
- 2,5-Diamino-6-(ribosylamino)-4-(3H)-pyrimidinone 5'-phosphate + H+ + H2O -> 5-Amino-6-(5'-phosphoribosylamino)uracil + Ammonium in the cytosol. Diaminohydroxyphosphoribosylaminopryrimidine deaminase (25drapp) (EC 3.5.4.26), encoded by WP_025844109.1.
- 5-Amino-6-(5'-phosphoribosylamino)uracil + H+ + Nicotinamide adenine dinucleotide phosphate - reduced -> 5-Amino-6-(5'-phosphoribitylamino)uracil + Nicotinamide adenine dinucleotide phosphate in the cytosol. 5-amino-6-(5-phosphoribosylamino)uracil reductase (EC 1.1.1.193), encoded by WP_025844109.1.
- 5-Amino-6-(5'-phosphoribitylamino)uracil + H2O -> 4-(1-D-Ribitylamino)-5-aminouracil + Phosphate in the cytosol. Pyrimidine phosphatase (EC 3.1.3.-), no gene assigned.
- ATP + GTP -> AMP + Guanosine 3'-diphosphate 5'-triphosphate + H+ in the cytosol. GTP diphosphokinase (EC 2.7.6.5), encoded by BA6348_RS09305 [WP_005831593_1] or WP_005832444.1 or WP_007784707.1.
- Guanosine 3'-diphosphate 5'-triphosphate + H2O -> GTP + Diphosphate in the cytosol. Guanosine 3'-diphosphate 5'-triphosphate 3'-diphosphatase (EC 3.1.7.2), encoded by WP_007784707.1.
- 4-Methyl-5-(2-hydroxyethyl)-thiazole + ATP -> 4-Methyl-5-(2-phosphoethyl)-thiazole + ADP + H+ in the cytosol. Hydroxyethylthiazole kinase (EC 2.7.1.50), encoded by WP_025846370.1.
- 4-Amino-5-hydroxymethyl-2-methylpyrimidine + ATP -> 4-Amino-2-methyl-5-phosphomethylpyrimidine + ADP + H+ in the cytosol. Hydroxymethylpyrimidine kinase (ATP) (EC 2.7.1.49), encoded by WP_025846358.1 or WP_025848522.1.
- 3-Methyl-2-oxobutanoate + H2O + 5,10-Methylenetetrahydrofolate -> 2-Dehydropantoate + 5,6,7,8-Tetrahydrofolate in the cytosol. 3-methyl-2-oxobutanoate hydroxymethyltransferase (EC 2.1.2.11), encoded by WP_025843802.1.
- 2-Dehydropantoate + H+ + Nicotinamide adenine dinucleotide phosphate - reduced -> Nicotinamide adenine dinucleotide phosphate + (R)-Pantoate in the cytosol. 2-dehydropantoate 2-reductase (EC 1.1.1.169), encoded by ilvC [WP_005829324_1] or BA6348_RS11865 [WP_007784179_1] or WP_025846281.1.
- H2O + Nicotinamide adenine dinucleotide -> AMP + 2 H+ + NMN in the cytosol. NAD diphosphatase (EC 3.6.1.9), encoded by BA6348_RS07735 [WP_005836441_1] or WP_025847312.1.
- ATP + H+ + NMN -> Nicotinamide adenine dinucleotide + Diphosphate in the cytosol. Nicotinamide-nucleotide adenylyltransferase (EC 2.7.7.18), encoded by BA6348_RS19100 [WP_005833174_1] or WP_035986069.1.
- ATP + Nicotinamide adenine dinucleotide -> ADP + H+ + Nicotinamide adenine dinucleotide phosphate in the cytosol. NAD kinase (EC 2.7.1.23), encoded by BA6348_RS17380 [WP_005827300_1] or BA6348_RS24255 [WP_005829985_1].
- ATP + Deamino-NAD+ + Ammonium -> AMP + H+ + Nicotinamide adenine dinucleotide + Diphosphate in the cytosol. NAD synthase (nh3) (EC 6.3.1.5), encoded by nadE [WP_007784620_1].
- H2O + Nicotinamide -> Nicotinate + Ammonium in the cytosol. Nicotinamidase (EC 3.5.1.19), encoded by WP_025846230.1 or WP_025847946.1.
- ATP + H+ + Octanoate (n-C8:0) -> AMP + Octanoate (protein bound) + Diphosphate in the cytosol. Octanoate non-lipoylated apo domain ligase, encoded by lplA [WP_007781102_1].
- N-((R)-4-Phosphopantothenoyl)-L-cysteine + H+ -> CO2 + Pantetheine 4'-phosphate in the cytosol. Phosphopantothenoylcysteine decarboxylase (EC 4.1.1.36), encoded by WP_005831049.1.
- ATP + H+ + Pantetheine 4'-phosphate -> Dephospho-CoA + Diphosphate in the cytosol. Pantetheine-phosphate adenylyltransferase (EC 2.7.7.3), encoded by WP_025846186.1.
- ATP + Dephospho-CoA -> ADP + Coenzyme A + H+ in the cytosol. Dephospho-CoA kinase (EC 2.7.1.24), encoded by WP_035317406.1.
- ATP + Pyridoxal -> ADP + H+ + Pyridoxal 5'-phosphate in the cytosol. Pyridoxal kinase (EC 2.7.1.35), no gene assigned.
- ATP + N Ribosylnicotinamide C11H15N2O5 -> ADP + H+ + NMN in the cytosol. Ribosylnicotinamide kinase (EC 2.7.1.22), encoded by WP_035986069.1.
- S-Adenosyl-L-methionine + Nicotinamide adenine dinucleotide phosphate - reduced + L-Tyrosine -> P-Cresol + 5'-Deoxyadenosine + Dehydroglycine + H+ + L-Methionine + Nicotinamide adenine dinucleotide phosphate in the cytosol. Tyrosine lyase (EC 4.1.99.19), encoded by BA6348_RS14695 [WP_005828751_1].
- H2O + Pyridoxine 5'-phosphate -> Phosphate + Pyridoxine in the cytosol. Pyridoxine 5-phosphate phosphatase (EC 3.1.3.74), encoded by BA6348_RS18530 [WP_005827969_1] or WP_051556852.1.
- ATP + Pyridoxine -> ADP + H+ + Pyridoxine 5'-phosphate in the cytosol. Pyridoxine kinase (EC 2.7.1.35), no gene assigned.

Genes: BA6348_RS18530, BA6348_RS07265, WP_025848760.1, acpS, WP_035986423.1, WP_005832504.1, WP_025843825.1, pabA, WP_007787231.1, WP_025843974.1, WP_005829242.1, BA6348_RS17785, BA6348_RS23650, WP_025843753.1, thiC, WP_025844109.1, panD, WP_025847819.1, BA6348_RS22995, WP_025848407.1, mobA, cobO, ispE, moaC, WP_025848405.1, hemW, WP_025847091.1, WP_005829315.1, WP_025844107.1, WP_025844479.1, WP_025844420.1, BA6348_RS19845, BA6348_RS16780, WP_025843791.1, fsa, WP_035423441.1, WP_025843728.1, rpsA, WP_005835719.1, BA6348_RS09515, BA6348_RS16975, WP_025847196.1, WP_005830085.1, WP_005833429.1, BA6348_RS07735, WP_035317406.1, ilvC, BA6348_RS11865, WP_025846281.1, WP_025846095.1, WP_025843730.1, WP_025845643.1, BA6348_RS00480, WP_007786843.1, WP_025844076.1, WP_007776811.1, BA6348_RS20670, hemL, BA6348_RS23705, WP_007784707.1, hemA, gltX, ggt, folE, queF, BA6348_RS09305, WP_005832444.1, cyoE, WP_025846370.1, WP_007782475.1, WP_025846358.1, WP_025848522.1, folK, WP_051556852.1, sufU, WP_025847100.1, WP_007783278.1, WP_025843786.1, WP_025844169.1, WP_025843836.1, ispG, WP_025844578.1, WP_025843802.1, BA6348_RS26110, WP_025847312.1, BA6348_RS17380, BA6348_RS24255, nadE, BA6348_RS19100, WP_035986069.1, WP_025846230.1, WP_025847946.1, nadC, lplA, panC, WP_005828595.1, WP_025847450.1, hemB, WP_005831049.1, hemY, prmC, WP_025846186.1, nadA, ribH, WP_025844108.1, WP_025848568.1, WP_025847489.1, BA6348_RS14695, BA6348_RS19530, thiI, WP_025843912.1, WP_025845907.1, thiS, WP_025845690.1, WP_025845905.1, WP_025847490.1, BA6348_RS19950, hemE

Subsystem: Cofactor and Prosthetic Group Biosynthesis